SRR9275443.asm1 (Gibbons-Lab/2021_microbiome_course_data): Glycine, serine and threonine metabolism
Organism: an organism or community that the file does not name
8 reactions and 8 genes.
The model file names no subsystems; reactions are grouped by the subsystem or pathway that their identifiers have in BiGG, VMH, KEGG or MetaCyc, so a group may be only a fragment of its pathway.

1. CHOLD3
   Choline + Nicotinamide adenine dinucleotide phosphate => Betaine aldehyde + H+ + Nicotinamide adenine dinucleotide phosphate - reduced  (cytosol)
   Genes: k141_56_154 or k141_56_63

2. BEF
   Betaine aldehyde + Flavin adenine dinucleotide oxidized + H2O => Flavin adenine dinucleotide reduced + Glycine betaine + H+  (cytosol)

3. DABAAT, EC 2.6.1.76
   L-2,4-Diaminobutanoate + 2-Oxoglutarate + H+ => L-Aspartate 4-semialdehyde + L-Glutamate  (cytosol)
   Genes: k141_36_19

4. Glycine-cleavage complex, EC 1.4.4.2
   Glycine + H+ + Lipoylprotein S2X => S Aminomethyldihydrolipoylprotein CH6NS2X + CO2  (cytosol)
   Genes: k141_42_17 or (k141_42_17 and k141_56_108)

5. 2-Oxobutanoate dehydrogenase, cytosolic
   2-Oxobutanoate + Coenzyme A + Nicotinamide adenine dinucleotide => CO2 + Nicotinamide adenine dinucleotide - reduced + Propanoyl-CoA  (cytosol)
   Genes: k141_19_116 or k141_56_108

6. SERDA
   L-Serine => 2-aminoprop-2-enoate + H2O + H+  (cytosol)
   Genes: k141_19_60

7. APDH
   2-aminoprop-2-enoate + H2O + H+ => Ammonium + Pyruvate  (cytosol)

8. L-serine ammonia-lyase, EC 4.3.1.15, 4.3.1.17, 4.3.1.19
   L-Serine => H+ + Ammonia + Pyruvate  (cytosol)
   Genes: k141_3_2